Cardiolipin Biosynthesis CL(18:1(11Z)/22:6(4Z,7Z,10Z,13Z,16Z,19Z)/22:5(4Z,7Z,10Z,13Z,16Z)/22:5(4Z,7Z,10Z,13Z,16Z)) (SMP0094343, PW095364)

Organism: Rattus norvegicus
Category: Metabolic

Description:
Cardiolipin (CL) is an important component of the inner mitochondrial membrane where it constitutes about 20% of the total lipid composition. It is essential for the optimal function of numerous enzymes that are involved in mitochondrial energy metabolism (Wikipedia). Cardiolipin biosynthesis occurs mainly in the mitochondria, but there also exists an alternative synthesis route for CDP-diacylglycerol that takes place in the endoplasmic reticulum. This second route may supplement this pathway. All membrane-localized enzymes are coloured dark green in the image. First, dihydroxyacetone phosphate (or glycerone phosphate) from glycolysis is used by the cytosolic enzyme glycerol-3-phosphate dehydrogenase [NAD(+)] to synthesize sn-glycerol 3-phosphate. Second, the mitochondrial outer membrane enzyme glycerol-3-phosphate acyltransferase esterifies an acyl-group to the sn-1 position of sn-glycerol 3-phosphate to form 1-acyl-sn-glycerol 3-phosphate (lysophosphatidic acid or LPA). Third, the enzyme 1-acyl-sn-glycerol-3-phosphate acyltransferase converts LPA into phosphatidic acid (PA or 1,2-diacyl-sn-glycerol 3-phosphate) by esterifying an acyl-group to the sn-2 position of the glycerol backbone. PA is then transferred to the inner mitochondrial membrane to continue cardiolipin synthesis. Fourth, magnesium-dependent phosphatidate cytidylyltransferase catalyzes the conversion of PA into CDP-diacylglycerol. Fifth, CDP-diacylglycerol--glycerol-3-phosphate 3-phosphatidyltransferase synthesizes phosphatidylglycerophosphate (PGP). Sixth, phosphatidylglycerophosphatase and protein-tyrosine phosphatase dephosphorylates PGP to form phosphatidylglycerol (PG). Last, cardiolipin synthase catalyzes the synthesis of cardiolipin by transferring a phosphatidyl group from a second CDP-diacylglycerol to PG. It requires a divalent metal cation cofactor.

Steps:
1. NADH + Dihydroxyacetone phosphate + Hydrogen Ion => NAD + Glycerol 3-phosphate; catalyst: Glycerol-3-phosphate dehydrogenase [NAD(+)], cytoplasmic (Gpd1l)
2. Glycerol 3-phosphate + cis-Vaccenoyl-CoA => Coenzyme A + LPA(18:1(11Z)/0:0); catalyst: Glycerol-3-phosphate acyltransferase 2, mitochondrial (Gpat2)
3. Docosahexaenoyl-CoA + LPA(18:1(11Z)/0:0) => Coenzyme A + PA(18:1(11Z)/22:6(4Z,7Z,10Z,13Z,16Z,19Z)); catalyst: 1-acylglycerol-3-phosphate O-acyltransferase 1
4. Transport: PA(18:1(11Z)/22:6(4Z,7Z,10Z,13Z,16Z,19Z)) [Mitochondrial Outer Membrane] => PA(18:1(11Z)/22:6(4Z,7Z,10Z,13Z,16Z,19Z)) [Mitochondrial Inner Membrane]
5. Cytidine triphosphate + PA(18:1(11Z)/22:6(4Z,7Z,10Z,13Z,16Z,19Z)) => CDP-DG(18:1(11Z)/22:6(4Z,7Z,10Z,13Z,16Z,19Z)) + Pyrophosphate; catalyst: Phosphatidate cytidylyltransferase (Cds2); EC 2.7.7.41
6. CDP-DG(18:1(11Z)/22:6(4Z,7Z,10Z,13Z,16Z,19Z)) + Glycerol 3-phosphate => Cytidine monophosphate + PGP(18:1(11Z)/22:6(4Z,7Z,10Z,13Z,16Z,19Z)); catalyst: CDP-diacylglycerol--glycerol-3-phosphate 3-phosphatidyltransferase (Pgs1); EC 2.7.8.5
7. Water + PGP(18:1(11Z)/22:6(4Z,7Z,10Z,13Z,16Z,19Z)) => Phosphate + PG(18:1(11Z)/22:6(4Z,7Z,10Z,13Z,16Z,19Z)); catalyst: Phosphatidylglycerophosphatase and protein-tyrosine phosphatase 1 (Ptpmt1)
8. CDP-DG(22:5(4Z,7Z,10Z,13Z,16Z)/22:5(4Z,7Z,10Z,13Z,16Z)) + PG(18:1(11Z)/22:6(4Z,7Z,10Z,13Z,16Z,19Z)) => Cytidine monophosphate + CL(18:1(11Z)/22:6(4Z,7Z,10Z,13Z,16Z,19Z)/22:5(4Z,7Z,10Z,13Z,16Z)/22:5(4Z,7Z,10Z,13Z,16Z)); catalyst: Cardiolipin synthase (CMP-forming) (Crls1)

Linked pathways:
Glycolysis via Dihydroxyacetone phosphate

Proteins:
Phosphatidate cytidylyltransferase (Cds2, G3V8W2); Phosphatidylglycerophosphatase and protein-tyrosine phosphatase 1 (Ptpmt1, G3V7B6); CDP-diacylglycerol--glycerol-3-phosphate 3-phosphatidyltransferase (Pgs1, D4A5W8); Cardiolipin synthase (CMP-forming) (Crls1, Q5U2V5); Glycerol-3-phosphate dehydrogenase [NAD(+)] (Gpd1l, D3ZAP9); Glycerol-3-phosphate acyltransferase 2, mitochondrial (Gpat2, D3ZI76); 1-acylglycerol-3-phosphate O-acyltransferase 1

Metabolites:
CDP-DG(18:1(11Z)/22:6(4Z,7Z,10Z,13Z,16Z,19Z)); CDP-DG(22:5(4Z,7Z,10Z,13Z,16Z)/22:5(4Z,7Z,10Z,13Z,16Z)); CL(18:1(11Z)/22:6(4Z,7Z,10Z,13Z,16Z,19Z)/22:5(4Z,7Z,10Z,13Z,16Z)/22:5(4Z,7Z,10Z,13Z,16Z)); Coenzyme A; Cytidine monophosphate; Cytidine triphosphate; Dihydroxyacetone phosphate; Docosahexaenoyl-CoA; Glycerol 3-phosphate; Hydrogen Ion; LPA(18:1(11Z)/0:0); NAD; NADH; PA(18:1(11Z)/22:6(4Z,7Z,10Z,13Z,16Z,19Z)); PG(18:1(11Z)/22:6(4Z,7Z,10Z,13Z,16Z,19Z)); PGP(18:1(11Z)/22:6(4Z,7Z,10Z,13Z,16Z,19Z)); Phosphate; Pyrophosphate; Water; cis-Vaccenoyl-CoA